One subsystem of cotewii_protein (tomstoten/bionetwork_project), a genome-scale metabolic model of an organism or community that the file does not name: 40 reactions.
The model file names no subsystems; reactions are grouped by the subsystem or pathway that their identifiers have in BiGG, VMH, KEGG or MetaCyc, so a group may be only a fragment of its pathway.

1. fatty acid peroxisomal transport
   hexacosanoate [extracellular] ⇌ hexacosanoate [cytosol]

2. Cotransport of L-histidine and H+
   2 H+ [extracellular] + 2 L-Histidine [extracellular] ⇌ 2 H+ [cytosol] + 2 L-Histidine [cytosol]

3. rxn11327
   Histidine [extracellular] + H+ [extracellular] ⇌ H+ [cytosol] + L-Histidine [cytosol]

4. ADP/ATP transporter
   3 H+ [extracellular] ⇌ ATP [cytosol] + ADP [cytosol] + 3 H+ [cytosol]

5. electrogenic potassium:proton antiport
   2 H+ [extracellular] + K+ [extracellular] ⇌ K+ [cytosol] + 2 H+ [cytosol]

6. Chloride/Proton Antiport
   2 Cl- [extracellular] + H+ [extracellular] ⇌ 2 Cl- [cytosol] + H+ [cytosol]

7. Sulfite Reductase (methylmenaquinone)
   3 methymenaquinol 7 [extracellular] + Sulfite [extracellular] ⇌ 3 methylmenaquinone 7 [cytosol] + 3 H2O [cytosol] + H2S [cytosol]

8. Co(III) Reductase: S. oneidensis
   2 Co3+ [extracellular] + methymenaquinol 7 [extracellular] ⇌ 2 H+ [cytosol] + 2 Co2+ [cytosol] + methylmenaquinone 7 [cytosol]

9. cobalt (Co+2) transport out via proton antiport (periplasm)
   H+ [extracellular] + Co2+ [extracellular] ⇌ H+ [cytosol] + Co2+ [cytosol]

10. Mitochondrial thiamine pyrophosphate carrier 1
   TPP [extracellular] ⇌ TPP [cytosol]

11. sodium proton antiporter (H:NA is 1.5) (periplasm)
   3 H+ [extracellular] + 2 Na+ [extracellular] ⇌ 2 Na+ [cytosol] + 3 H+ [cytosol]

12. calcium transport in/out via proton antiporter, EC 2.A.19.-.-
   Ca2+ [extracellular] + H+ [extracellular] ⇌ Ca2+ [cytosol] + H+ [cytosol]

13. ATP-dependent permease AUS1
   Episterol [extracellular] ⇌ Episterol [cytosol]

14. Dipeptide transport (gly-asn)
   gly-L-asn [extracellular] ⇌ gly-L-asn [cytosol]

15. 3-Methyl-2-oxopentanoate transport, diffusion, mitochondrial
   3MOP [extracellular] ⇌ 3MOP [cytosol]

16. Transport of dethiobiotin, mitochondrial
   Dethiobiotin [extracellular] ⇌ Dethiobiotin [cytosol]

17. -
   Isoliquiritigenin [extracellular] ⇌ Isoliquiritigenin [cytosol]

18. Ferric Iron Updtake (Oxidizing), Plasma Membrane
   O2 [extracellular] + 4 H+ [extracellular] + 4 Fe2+ [extracellular] ⇌ 2 H2O [cytosol] + 4 fe3 [cytosol]

19. manganese transport in via proton symport, EC 2.A.55.-.-
   Mn2+ [extracellular] + H+ [extracellular] ⇌ Mn2+ [cytosol] + H+ [cytosol]

20. magnesium (Mg+2) transport in/out via proton antiport (periplasm)
   2 H+ [extracellular] + Mg [extracellular] ⇌ Mg [cytosol] + 2 H+ [cytosol]

21. Dipeptide transport (met-ala)
   L-met-L-ala [extracellular] ⇌ L-met-L-ala [cytosol]

22. oxygen transport via diffusion (extracellular to periplasm)
   O2 [extracellular] ⇌ O2 [cytosol]

23. Trans-Rxnbwi-115637.Ce.Maizeexp.Tyr_Tyr, EC 2.A.3.1.-
   L-Tyrosine [extracellular] + H+ [extracellular] ⇌ H+ [cytosol] + L-Tyrosine [cytosol]

24. Cotransport of L-serine and H+
   2 L-Serine [extracellular] + 2 H+ [extracellular] ⇌ 2 L-Serine [cytosol] + 2 H+ [cytosol]

25. sodium independent glutamine/arginine exchange
   L-Arginine [extracellular] + L-Glutamine [extracellular] ⇌ L-Arginine [cytosol] + L-Glutamine [cytosol]

26. Cotransport of L-glycine and H+
   2 Glycine [extracellular] + 2 H+ [extracellular] ⇌ 2 Glycine [cytosol] + 2 H+ [cytosol]

27. L-threonine efflux transport via proton antiport (periplasm)
   H+ [extracellular] + L-Threonine [extracellular] ⇌ H+ [cytosol] + L-Threonine [cytosol]

28. Cotransport of L-alanine and H+
   2 L-Alanine [extracellular] + 2 H+ [extracellular] ⇌ 2 L-Alanine [cytosol] + 2 H+ [cytosol]

29. Cotransport of L-cysteine and H+
   2 H+ [extracellular] + 2 L-Cysteine [extracellular] ⇌ 2 H+ [cytosol] + 2 L-Cysteine [cytosol]

30. glucose transport via diffusion (extracellular to periplasm)
   D-Glucose [extracellular] ⇌ D-Glucose [cytosol]

31. Cotransport of L-phenylalanine and H+
   2 L-Phenylalanine [extracellular] + 2 H+ [extracellular] ⇌ 2 L-Phenylalanine [cytosol] + 2 H+ [cytosol]

32. L-asparate transport via proton symport (3 H)
   L-Aspartate [extracellular] + 3 H+ [extracellular] ⇌ L-Aspartate [cytosol] + 3 H+ [cytosol]

33. tryptophan uptake
   L-Tryptophan [extracellular] ⇌ L-Tryptophan [cytosol]

34. Trans-Rxnbwi-115637.Ce.Maizeexp.Ile_Ile
   H+ [extracellular] + L-Isoleucine [extracellular] ⇌ H+ [cytosol] + L-Isoleucine [cytosol]

35. Trans-Rxnbwi-115362.Ce.Maizeexp.Asn_Asn
   L-Asparagine [extracellular] ⇌ L-Asparagine [cytosol]

36. Cotransport of L-methionine and H+
   2 L-Methionine [extracellular] + 2 H+ [extracellular] ⇌ 2 L-Methionine [cytosol] + 2 H+ [cytosol]

37. Cotransport of L-leucine and H+
   2 H+ [extracellular] + 2 L-Leucine [extracellular] ⇌ 2 H+ [cytosol] + 2 L-Leucine [cytosol]

38. -
   L-Glutamate [extracellular] + L-Proline [extracellular] ⇌ L-Glutamate [cytosol] + L-Proline [cytosol]

39. Trans-Rxnbwi-115637.Ce.Maizeexp.Val_Val
   H+ [extracellular] + L-Valine [extracellular] ⇌ H+ [cytosol] + L-Valine [cytosol]

40. L-Lysine Transport Out Via Proton Antiport Reversible
   L-Lysine [extracellular] + H+ [extracellular] ⇌ L-Lysine [cytosol] + H+ [cytosol]

Subsystem: Transport